Path2Models BMID000000142448: Glycerolipid metabolism
Organism: Mycobacterium tuberculosis (strain ATCC 35801 / TMC 107 / Erdman)
5 reactions and 5 genes.
The model assigns no subsystems; reactions are grouped by the KEGG pathway of their KEGG reaction, so a group may be only a fragment of its pathway. Arrows are two-way because the pipeline did not curate directions.

1. ATP:(R)-glycerate 3-phosphotransferase (MNXR2756_i), EC 2.7.1.31
   H(+) + 3-phospho-D-glycerate + ADP <-> D-glycerate + ATP  (intracellular)
   Genes: ERDMAN_2423
   KEGG R01514

2. acyl-CoA:1-acyl-sn-glycerol-3-phosphate 2-O-acyltransferase (MNXR7806_i), EC 2.3.1.51
   a 1,2-diacylglycerol-3-phosphate + CoA <-> 1-acyl-sn-glycerol 3-phosphate + acyl-CoA  (intracellular)
   Genes: ERDMAN_2399
   KEGG R02241

3. acyl-CoA:sn-glycerol-3-phosphate 1-O-acyltransferase (MNXR6027_i), EC 2.3.1.15
   CoA + 1-acyl-sn-glycerol 3-phosphate <-> acyl-CoA + sn-glycerol 3-phosphate(2-)  (intracellular)
   Genes: ERDMAN_1726 or ERDMAN_2727
   KEGG R00851

4. ATP:glycerol 3-phosphotransferase (MNXR2771_i), EC 2.7.1.30
   H(+) + sn-glycerol 3-phosphate(2-) + ADP <-> ATP + alditol  (intracellular)
   Genes: ERDMAN_4048
   KEGG R00847

5. sn-glycerol-3-phosphate phosphohydrolase (MNXR2452_i), EC 3.1.3.21
   H2O + sn-glycerol 3-phosphate(2-) <-> alditol + phosphate  (intracellular)
   Genes: ERDMAN_4048
   KEGG R00841